Transport, Outer Membrane Porin in an organism or community that the file does not name
Subsystem of B3R18 (sirno/niche_expansion_data), a genome-scale metabolic model of an organism or community that the file does not name. It holds 80 reactions and 4 genes.
The model file names no subsystems; reactions are grouped by the subsystem or pathway that their identifiers have in BiGG, VMH, KEGG or MetaCyc, so a group may be only a fragment of its pathway.

- 4-Hydroxy-benzyl alcohol [extracellular space] <=> 4-Hydroxy-benzyl alcohol [periplasm]. 4-hydroxy-benzyl alcohol transport via diffusion (extracellular to periplasm), encoded by SEED_fig_6666666_289155_peg_17 or SEED_fig_6666666_289155_peg_1928.
- 5-Dehydro-D-gluconate [extracellular space] <=> 5-Dehydro-D-gluconate [periplasm]. 5-Dehydro-D-gluconate transport via diffusion (extracellular to periplasm), no gene assigned.
- Acetate [extracellular space] <=> Acetate [periplasm]. Acetate transport via diffusion (extracellular to periplasm), encoded by SEED_fig_6666666_289155_peg_17 or SEED_fig_6666666_289155_peg_1928.
- D-Alanyl-D-alanine [extracellular space] <=> D-Alanyl-D-alanine [periplasm]. D-alanyl-D-alanine (DalaDala) transport via diffusion (extracellular to periplasm), no gene assigned.
- L-Arabinose [extracellular space] <=> L-Arabinose [periplasm]. L-arabinose transport via diffusion (extracellular to periplasm), no gene assigned.
- L-Arginine [extracellular space] <=> L-Arginine [periplasm]. L-arginine transport via diffusion (extracellular to periplasm), no gene assigned.
- L-Asparagine [extracellular space] <=> L-Asparagine [periplasm]. L-asparagine transport via diffusion (extracellular to periplasm), no gene assigned.
- Arsenite [extracellular space] <=> Arsenite [periplasm]. Arsenite transport via diffusion (extracellular to periplasm), no gene assigned.
- Butyrate (n-C4:0) [extracellular space] <=> Butyrate (n-C4:0) [periplasm]. Butyrate transport via diffusion (extracellular to periplasm), encoded by SEED_fig_6666666_289155_peg_17 or SEED_fig_6666666_289155_peg_1928.
- Calcium [extracellular space] <=> Calcium [periplasm]. Calcium (Ca+2) transport via diffusion (extracellular to periplasm) (EC 3.6.3.8), encoded by SEED_fig_6666666_289155_peg_17 or SEED_fig_6666666_289155_peg_1928.
- Cadmium [extracellular space] <=> Cadmium [periplasm]. Cadmium (Cd+2) transport via diffusion (extracellular to periplasm), encoded by SEED_fig_6666666_289155_peg_17 or SEED_fig_6666666_289155_peg_1928.
- Cys-Gly [extracellular space] <=> Cys-Gly [periplasm]. L-Cysteinylglycine transport via diffusion (extracellular to periplasm), no gene assigned.
- Chloride [extracellular space] <=> Chloride [periplasm]. Chloride (Cl-1) transport via diffusion (extracellular to periplasm), encoded by SEED_fig_6666666_289155_peg_17 or SEED_fig_6666666_289155_peg_1928.
- Chloramphenicol [extracellular space] <=> Chloramphenicol [periplasm]. Chloramphenicol transport via diffusion (extracellular to periplasm), no gene assigned.
- CO2 [extracellular space] <=> CO2 [periplasm]. CO2 transport via diffusion (extracellular to periplasm), encoded by SEED_fig_6666666_289155_peg_17 or SEED_fig_6666666_289155_peg_1928.
- Co2+ [extracellular space] <=> Co2+ [periplasm]. Cobalt (Co+2) transport via diffusion (extracellular to periplasm), encoded by SEED_fig_6666666_289155_peg_17 or SEED_fig_6666666_289155_peg_1928.
- Cu2+ [extracellular space] <=> Cu2+ [periplasm]. Copper (Cu+2) transport via diffusion (extracellular to periplasm), encoded by SEED_fig_6666666_289155_peg_17 or SEED_fig_6666666_289155_peg_1928.
- D-Alanine [extracellular space] <=> D-Alanine [periplasm]. D-Alanine transport via diffusion (extracellular to periplasm), no gene assigned.
- D Arabinose [extracellular space] <=> D Arabinose [periplasm]. D-arabinose transport via diffusion (extracellular to periplasm), encoded by SEED_fig_6666666_289155_peg_2920.
- Decanoate (n-C10:0) [extracellular space] <=> Decanoate (n-C10:0) [periplasm]. Decanoate transport via diffusion (extracellular to periplasm), no gene assigned.
- Doxorubicin [extracellular space] <=> Doxorubicin [periplasm]. Doxorubicin transport via diffusion (extracellular to periplasm), no gene assigned.
- Deoxyribose [extracellular space] <=> Deoxyribose [periplasm]. Deoxyribose transport via diffusion extracellular to periplasm, no gene assigned.
- Ethanol [extracellular space] <=> Ethanol [periplasm]. Ethanol transport via diffusion (extracellular to periplasm), encoded by SEED_fig_6666666_289155_peg_17 or SEED_fig_6666666_289155_peg_1928.
- Fe2+ [extracellular space] <=> Fe2+ [periplasm]. Iron (II) transport via diffusion (extracellular to periplasm), encoded by SEED_fig_6666666_289155_peg_17 or SEED_fig_6666666_289155_peg_1928.
- Fe3+ [extracellular space] <=> Fe3+ [periplasm]. Iron (III) transport via diffusion (extracellular to periplasm), encoded by SEED_fig_6666666_289155_peg_17 or SEED_fig_6666666_289155_peg_1928.
- Ferrioxamine-E [extracellular space] <=> Ferrioxamine-E [periplasm]. Ferrioxamine E transport via diffusion extracellular to periplasm, no gene assigned.
- Formate [extracellular space] <=> Formate [periplasm]. Formate transport via diffusion (extracellular to periplasm), encoded by SEED_fig_6666666_289155_peg_17 or SEED_fig_6666666_289155_peg_1928.
- L-Fucose [extracellular space] <=> L-Fucose [periplasm]. L-fucose transport via diffusion (extracellular to periplasm), no gene assigned.
- Fusidic acid [extracellular space] <=> Fusidic acid [periplasm]. Fusidic acid transport via diffusion (extracellular to periplasm), no gene assigned.
- D-Galactonate [extracellular space] <=> D-Galactonate [periplasm]. D-galactonate transport via diffusion (extracellular to periplasm), no gene assigned.
- D-Galacturonate [extracellular space] <=> D-Galacturonate [periplasm]. D-galacturonate transport via diffusion (extracellular to periplasm), encoded by SEED_fig_6666666_289155_peg_17 or SEED_fig_6666666_289155_peg_1928.
- D-Glucose [extracellular space] <=> D-Glucose [periplasm]. Glucose transport via diffusion (extracellular to periplasm), no gene assigned.
- D-Glucuronate [extracellular space] <=> D-Glucuronate [periplasm]. D-glucuronat transport via diffusion (extracellular to periplasm), encoded by SEED_fig_6666666_289155_peg_17 or SEED_fig_6666666_289155_peg_1928.
- L-Glutamine [extracellular space] <=> L-Glutamine [periplasm]. L-glutamine transport via diffusion (extracellular to periplasm), no gene assigned.
- Glycerol [extracellular space] <=> Glycerol [periplasm]. Glycerol transport via diffusion (extracellular to periplasm), encoded by SEED_fig_6666666_289155_peg_17 or SEED_fig_6666666_289155_peg_1928.
- H2O [extracellular space] <=> H2O [periplasm]. H2O transport via diffusion (extracellular to periplasm), encoded by SEED_fig_6666666_289155_peg_17 or SEED_fig_6666666_289155_peg_1928 or SEED_fig_6666666_289155_peg_922 (can also be spontaneous).
- H2 [extracellular space] <=> H2 [periplasm]. Hydrogen transport via diffusion (extracellular to periplasm), encoded by SEED_fig_6666666_289155_peg_17 or SEED_fig_6666666_289155_peg_1928.
- L-Histidine [extracellular space] <=> L-Histidine [periplasm]. L-histidine transport via diffusion (extracellular to periplasm), no gene assigned.
- H+ [extracellular space] <=> H+ [periplasm]. Proton transport via diffusion (extracellular to periplasm), encoded by SEED_fig_6666666_289155_peg_17 or SEED_fig_6666666_289155_peg_1928.
- Hexanoate (n-C6:0) [extracellular space] <=> Hexanoate (n-C6:0) [periplasm]. Hexanoate transport via diffusion (extracellular to periplasm), no gene assigned.
- Hypoxanthine [extracellular space] <=> Hypoxanthine [periplasm]. Hypoxanthine transport via diffusion (extracellular to periplasm), encoded by SEED_fig_6666666_289155_peg_17 or SEED_fig_6666666_289155_peg_1928.
- L-Idonate [extracellular space] <=> L-Idonate [periplasm]. L-idonate transport via diffusion (extracellular to periplasm), no gene assigned.
- L-Isoleucine [extracellular space] <=> L-Isoleucine [periplasm]. L-isoleucine transport via diffusion (extracellular to periplasm), encoded by SEED_fig_6666666_289155_peg_17 or SEED_fig_6666666_289155_peg_1928.
- Myo-Inositol [extracellular space] <=> Myo-Inositol [periplasm]. Inositol transport via diffusion (extracellular to periplasm), no gene assigned.
- Potassium [extracellular space] <=> Potassium [periplasm]. Potassium transport via diffusion (extracellular to periplasm), encoded by SEED_fig_6666666_289155_peg_17 or SEED_fig_6666666_289155_peg_1928.
- L-alanine-D-glutamate [extracellular space] <=> L-alanine-D-glutamate [periplasm]. L-alanyl-D-glutamate transport via diffusion (extracellular to periplasm), no gene assigned.
- L-alanine-L-glutamate [extracellular space] <=> L-alanine-L-glutamate [periplasm]. L-alanyl-L-glutamate transport via diffusion (extracellular to periplasm), no gene assigned.
- L-Leucine [extracellular space] <=> L-Leucine [periplasm]. L-leucine transport via diffusion (extracellular to periplasm), encoded by SEED_fig_6666666_289155_peg_17 or SEED_fig_6666666_289155_peg_1928.
- L-Lysine [extracellular space] <=> L-Lysine [periplasm]. L-lysine transport via diffusion (extracellular to periplasm), encoded by SEED_fig_6666666_289155_peg_17 or SEED_fig_6666666_289155_peg_1928.
- Methanol [extracellular space] <=> Methanol [periplasm]. Methanol transport via diffusion (extracellular to periplasm), encoded by SEED_fig_6666666_289155_peg_17 or SEED_fig_6666666_289155_peg_1928.
- Magnesium [extracellular space] <=> Magnesium [periplasm]. Magnesium (Mg+2) transport via diffusion (extracellular to periplasm), encoded by SEED_fig_6666666_289155_peg_17 or SEED_fig_6666666_289155_peg_1928.
- Minocycline [extracellular space] <=> Minocycline [periplasm]. Minocycline transport via diffusion (extracellular to periplasm), no gene assigned.
- Mn2+ [extracellular space] <=> Mn2+ [periplasm]. Manganese (Mn+2) transport via diffusion (extracellular to periplasm), encoded by SEED_fig_6666666_289155_peg_17 or SEED_fig_6666666_289155_peg_1928.
- Molybdate [extracellular space] <=> Molybdate [periplasm]. Molybdate transport via diffusion (extracellular to periplasm), encoded by SEED_fig_6666666_289155_peg_17 or SEED_fig_6666666_289155_peg_1928.
- Sodium [extracellular space] <=> Sodium [periplasm]. Sodium transport via diffusion (extracellular to periplasm), encoded by SEED_fig_6666666_289155_peg_17 or SEED_fig_6666666_289155_peg_1928.
- Ammonium [extracellular space] <=> Ammonium [periplasm]. Ammonia transport via diffusion (extracellular to periplasm), encoded by SEED_fig_6666666_289155_peg_17 or SEED_fig_6666666_289155_peg_1928 (can also be spontaneous).
- Nickel [extracellular space] <=> Nickel [periplasm]. Nickel transport via diffusion (extracellular to periplasm), encoded by SEED_fig_6666666_289155_peg_17 or SEED_fig_6666666_289155_peg_1928.
- NMN [extracellular space] <=> NMN [periplasm]. NMN transport via diffusion (extracellular to periplasm), no gene assigned.
- Nitrite [extracellular space] <=> Nitrite [periplasm]. Nitrite transport via diffusion (extracellular to periplasm), encoded by SEED_fig_6666666_289155_peg_17 or SEED_fig_6666666_289155_peg_1928.
- Nitrate [extracellular space] <=> Nitrate [periplasm]. Nitrate transport via diffusion (extracellular to periplasm), encoded by SEED_fig_6666666_289155_peg_17 or SEED_fig_6666666_289155_peg_1928.
- Octanoate (n-C8:0) [extracellular space] <=> Octanoate (n-C8:0) [periplasm]. Octanoate transport via diffusion (extracellular to periplasm), no gene assigned.
- Ornithine [extracellular space] <=> Ornithine [periplasm]. Ornithine transport via diffusion (extracellular to periplasm), no gene assigned.
- Phosphate [extracellular space] <=> Phosphate [periplasm]. Phosphate transport via diffusion (extracellular to periplasm), encoded by SEED_fig_6666666_289155_peg_17 or SEED_fig_6666666_289155_peg_1928.
- Propionate (n-C3:0) [extracellular space] <=> Propionate (n-C3:0) [periplasm]. Propionate transport via diffusion, encoded by SEED_fig_6666666_289155_peg_17 or SEED_fig_6666666_289155_peg_1928.
- L-Prolinylglycine [extracellular space] <=> L-Prolinylglycine [periplasm]. L-Prolinylglycine transport via diffusion (extracellular to periplasm), no gene assigned.
- Putrescine [extracellular space] <=> Putrescine [periplasm]. Putrescine transport via diffusion (extracellular to periplasm), no gene assigned.
- Pyruvate [extracellular space] <=> Pyruvate [periplasm]. Pyruvate transport via diffusion (extracellular to periplasm), encoded by SEED_fig_6666666_289155_peg_17 or SEED_fig_6666666_289155_peg_1928.
- D-Ribose [extracellular space] <=> D-Ribose [periplasm]. Ribose transport via diffusion (extracellular to periplasm), no gene assigned.
- Sulfite [extracellular space] <=> Sulfite [periplasm]. Sulfite transport via diffusion (extracellular to periplasm), encoded by SEED_fig_6666666_289155_peg_17 or SEED_fig_6666666_289155_peg_1928.
- Sulfate [extracellular space] <=> Sulfate [periplasm]. Sulfate transport via diffusion (extracellular to periplasm), encoded by SEED_fig_6666666_289155_peg_17 or SEED_fig_6666666_289155_peg_1928.
- D-tartrate [extracellular space] <=> D-tartrate [periplasm]. D-tartrate transport via diffusion (extracellular to periplasm), no gene assigned.
- Taurine [extracellular space] <=> Taurine [periplasm]. Taurine transport via diffusion (extracellular to periplasm), encoded by SEED_fig_6666666_289155_peg_17 or SEED_fig_6666666_289155_peg_1928.
- L-Threonine [extracellular space] <=> L-Threonine [periplasm]. L-threonine transport via diffusion (extracellular to periplasm), no gene assigned.
- Thiosulfate [extracellular space] <=> Thiosulfate [periplasm]. Thiosulfate transport via diffusion (extracellular to periplasm), encoded by SEED_fig_6666666_289155_peg_17 or SEED_fig_6666666_289155_peg_1928.
- Tetracycline [extracellular space] <=> Tetracycline [periplasm]. Tetracycline transport via diffusion (extracellular to periplasm), no gene assigned.
- Urea [extracellular space] <=> Urea [periplasm]. Urea transport via diffusion (extracellular to periplasm), no gene assigned.
- L-Valine [extracellular space] <=> L-Valine [periplasm]. L-valine transport via diffusion (extracellular to periplasm), encoded by SEED_fig_6666666_289155_peg_17 or SEED_fig_6666666_289155_peg_1928.
- D-Xylose [extracellular space] <=> D-Xylose [periplasm]. D-xylose transport via diffusion (extracellular to periplasm), no gene assigned.
- L-Xylulose [extracellular space] <=> L-Xylulose [periplasm]. L-xylulose transport via diffusion (extracellular to periplasm), no gene assigned.
- Zinc [extracellular space] <=> Zinc [periplasm]. Zinc (Zn+2) transport via diffusion (extracellular to periplasm), encoded by SEED_fig_6666666_289155_peg_17 or SEED_fig_6666666_289155_peg_1928.